Butanoate metabolism in Paracoccus denitrificans
Subsystem of Paracoccus_lumpedNitrification_completeMedia (Riemer1818/cattlelyst_models_2021), a genome-scale metabolic model of Paracoccus denitrificans. It holds 3 reactions and 13 genes.
The model file names no subsystems; reactions are grouped by the subsystem or pathway that their identifiers have in BiGG, VMH, KEGG or MetaCyc, so a group may be only a fragment of its pathway.

1. R Butane 2 3 diol NAD plus oxidoreductase, EC 1.1.1.4
   NAD + BDOH <-> NADH + H+ + ACTN  (cytosol_0)
   Genes: fig|266.10.peg.2922 or fig|266.10.peg.2923 or fig|266.10.peg.3349

2. Acetoin racemase, EC 5.1.2.4
   ACTN <-> (S)-Acetoin  (cytosol_0)
   Genes: fig|266.10.peg.2308

3. Acetoacetate:CoA ligase (AMP-forming), EC 6.2.1.16
   ATP + CoA + Acetoacetate -> PPi + AMP + H+ + Acetoacetyl-CoA  (cytosol_0)
   Genes: (fig|266.10.peg.2720 or fig|266.10.peg.4696 or fig|266.10.peg.4012 or fig|266.10.peg.4579 or fig|266.10.peg.2644 or fig|266.10.peg.4075 or fig|266.10.peg.3144 or fig|266.10.peg.4628 or fig|266.10.peg.3240) and unknown gene

Genes: fig|266.10.peg.2922, fig|266.10.peg.2923, fig|266.10.peg.3349, fig|266.10.peg.2308, fig|266.10.peg.2720, fig|266.10.peg.4696, fig|266.10.peg.4012, fig|266.10.peg.4579, fig|266.10.peg.2644, fig|266.10.peg.4075, fig|266.10.peg.3144, fig|266.10.peg.4628, fig|266.10.peg.3240